# Cardiolipin Biosynthesis CL(18:1(9Z)/18:2(9Z,12Z)/18:4(6Z,9Z,12Z,15Z)/22:5(7Z,10Z,13Z,16Z,19Z)) (SMP0214858)

Organism: Homo sapiens
Category: Metabolite Pathway / Metabolic

## Description
Cardiolipin (CL) is an important component of the inner mitochondrial membrane where it constitutes about 20% of the total lipid composition. It is essential for the optimal function of numerous enzymes that are involved in mitochondrial energy metabolism (Wikipedia). Cardiolipin biosynthesis occurs mainly in the mitochondria, but there also exists an alternative synthesis route for CDP-diacylglycerol that takes place in the endoplasmic reticulum. This second route may supplement this pathway. All membrane-localized enzymes are coloured dark green in the image. First, dihydroxyacetone phosphate (or glycerone phosphate) from glycolysis is used by the cytosolic enzyme glycerol-3-phosphate dehydrogenase [NAD(+)] to synthesize sn-glycerol 3-phosphate. Second, the mitochondrial outer membrane enzyme glycerol-3-phosphate acyltransferase esterifies an acyl-group to the sn-1 position of sn-glycerol 3-phosphate to form 1-acyl-sn-glycerol 3-phosphate (lysophosphatidic acid or LPA). Third, the enzyme 1-acyl-sn-glycerol-3-phosphate acyltransferase converts LPA into phosphatidic acid (PA or 1,2-diacyl-sn-glycerol 3-phosphate) by esterifying an acyl-group to the sn-2 position of the glycerol backbone. PA is then transferred to the inner mitochondrial membrane to continue cardiolipin synthesis. Fourth, magnesium-dependent phosphatidate cytidylyltransferase catalyzes the conversion of PA into CDP-diacylglycerol. Fifth, CDP-diacylglycerol--glycerol-3-phosphate 3-phosphatidyltransferase synthesizes phosphatidylglycerophosphate (PGP). Sixth, phosphatidylglycerophosphatase and protein-tyrosine phosphatase dephosphorylates PGP to form phosphatidylglycerol (PG). Last, cardiolipin synthase catalyzes the synthesis of cardiolipin by transferring a phosphatidyl group from a second CDP-diacylglycerol to PG. It requires a divalent metal cation cofactor.

## References
PMID 16678169, PMID 21173190, PMID 22409430, PMID 16460752, PMID 24549054, PMID 7772607, PMID 14702039, PMID 17974005